GCA_014931415.1 (dienerlab/2026_strain_course): lipid IVA biosynthesis (P. putida)
Organism: an organism or community that the file does not name
6 reactions and 6 genes.

1. (R)-3-Hydroxytetradecanoly-[acyl-carrier-protein]:UDP-N-acetyl-glucosamine 3-O-(3-hydroxytetradecanoyl)transferase (rxn06729_c0), EC 2.3.1.129
   UDP-N-acetylglucosamine + HMA => UDP-3-O-(beta-hydroxymyristoyl)-N-acetylglucosamine + ACP  (cytosol)
   Genes: CP063121_1_910

2. UDP-3-O-[(3R)-3-hydroxymyristoyl]-N-acetylglucosamine amidohydrolase (rxn03146_c0), EC 3.5.1.108
   H2O + UDP-3-O-(beta-hydroxymyristoyl)-N-acetylglucosamine <=> Acetate + UDP-3-O-(beta-hydroxymyristoyl)-D-glucosamine  (cytosol)
   Genes: CP063121_1_1120

3. (3R)-3-hydroxymyristoyl-[acyl-carrier protein]:UDP-3-O-[(3R)-3-hydroxymyristoyl]-alpha-D-glucosamine N-acetyltransferase (rxn06723_c0), EC 2.3.1.191
   UDP-3-O-(beta-hydroxymyristoyl)-D-glucosamine + HMA => H+ + UDP-2,3-bis(3-hydroxytetradecanoyl)glucosamine + ACP  (cytosol)
   Genes: CP063121_1_908

4. UDP-2,3-bis[(3R)-3-hydroxymyristoyl]-alpha-D-glucosamine 2,3-bis[(3R)-3-hydroxymyristoyl]-beta-D-glucosaminyl 1-phosphate phosphohydrolase (rxn03130_c0), EC 3.6.1.54
   H2O + UDP-2,3-bis(3-hydroxytetradecanoyl)glucosamine => 2 H+ + UMP + Lipid X  (cytosol)
   Genes: CP063121_1_762

5. UDP-2,3-bis(3-hydroxytetradecanoyl)glucosamine:2,3-bis-(3-hydroxytetradecanoyl)-alpha-D-glucosaminyl-1-phosphate 2,3-bis(3-hydroxytetradecanoyl)-glucosaminyltransferase (rxn03159_c0), EC 2.4.1.182
   UDP-2,3-bis(3-hydroxytetradecanoyl)glucosamine + Lipid X <=> UDP + Lipid A disaccharide  (cytosol)
   Genes: CP063121_1_911

6. ATP:2,3,2',3'-tetrakis(3-hydroxytetradecanoyl)-D-glucosaminyl-beta-D-1,6-glucosaminyl-alpha-phosphate 4-O'-phosphotransferase (rxn03181_c0), EC 2.7.1.130
   ATP + Lipid A disaccharide => H+ + ADP + Lipid IV(A)  (cytosol)
   Genes: CP063121_1_1190